EMBL GEMs Rhodobacter sphaeroides ATCC 17025: Oxidative Phosphorylation
Organism: Rhodobacter sphaeroides ATCC 17025
24 reactions and 25 genes.
The model file names no subsystems; reactions are grouped by the subsystem or pathway that their identifiers have in BiGG, VMH, KEGG or MetaCyc, so a group may be only a fragment of its pathway.

1. Cytochrome oxidase bd (ubiquinol-8: 2 protons) (periplasm) (CYTBDpp)
   2 H+ [cytosol] + 0.5 O2 [cytosol] + Ubiquinol-8 [cytosol] -> H2O [cytosol] + Ubiquinone-8 [cytosol] + 2 H+ [periplasm]
   Genes: WP_011910734.1 and WP_011910735.1

2. Glycerol-3-phosphate dehydrogenase (ubiquinone-8) (G3PD5)
   Glycerol 3-phosphate + Ubiquinone-8 -> Dihydroxyacetone phosphate + Ubiquinol-8  (cytosol)
   Genes: WP_011908246.1

3. Glucose dehydrogenase (ubiquinone-8 as acceptor) (GLCDe)
   Ubiquinone-8 [cytosol] + D-Glucose [extracellular space] + H2O [extracellular space] -> Ubiquinol-8 [cytosol] + D-Gluconate [extracellular space] + H+ [extracellular space]
   Genes: WP_011908249.1

4. Glucose dehydrogenase (ubiquinone-8 as acceptor) (periplasm) (GLCDpp)
   Ubiquinone-8 [cytosol] + D-Glucose [periplasm] + H2O [periplasm] -> Ubiquinol-8 [cytosol] + D-Gluconate [periplasm] + H+ [periplasm]
   Genes: WP_011908249.1 or WP_011909434.1

5. Hydrogenase (ubiquinone-8: 2 protons) (HYD1)
   2 H+ [cytosol] + H2 [cytosol] + Ubiquinone-8 [cytosol] -> Ubiquinol-8 [cytosol] + 2 H+ [extracellular space]
   Genes: WP_011910313.1 and WP_011910314.1 and WP_044249458.1

6. Hydrogenase (ubiquinone-8: 2 protons) (periplasm) (HYD1pp)
   2 H+ [cytosol] + H2 [cytosol] + Ubiquinone-8 [cytosol] -> Ubiquinol-8 [cytosol] + 2 H+ [periplasm]
   Genes: WP_011910313.1 and WP_011910314.1 and WP_044249458.1

7. Hydrogenase (menaquinone8: 2 protons) (periplasm) (HYD2pp)
   2 H+ [cytosol] + H2 [cytosol] + Menaquinone 8 [cytosol] -> Menaquinol 8 [cytosol] + 2 H+ [periplasm]
   Genes: WP_011910313.1 and WP_011910314.1 and WP_044249458.1

8. L-Lactate dehydrogenase (ubiquinone) (L_LACD2), EC 1.1.2.3
   L-Lactate + Ubiquinone-8 -> Pyruvate + Ubiquinol-8  (cytosol)
   Genes: WP_011907410.1

9. L-Lactate dehydrogenase (menaquinone) (L_LACD3), EC 1.1.2.3
   L-Lactate + Menaquinone 8 -> Menaquinol 8 + Pyruvate  (cytosol)
   Genes: WP_011907410.1

10. NADH dehydrogenase (menaquinone-8 & 0 protons) (NADH10)
   H+ + Menaquinone 8 + NADH -> Menaquinol 8 + NAD+  (cytosol)
   Genes: WP_011908613.1 or WP_011910283.1 or WP_011910568.1

11. NADH dehydrogenase (ubiquinone-8 ) (NADH5)
   H+ + NADH + Ubiquinone-8 -> NAD+ + Ubiquinol-8  (cytosol)
   Genes: WP_011910283.1 or WP_011910568.1

12. NADPH Quinone Reductase (Ubiquinone-8) (NADPHQR2)
   H+ + NADPH + Ubiquinone-8 -> NADP+ + Ubiquinol-8  (cytosol)
   Genes: WP_011910738.1

13. NADPH Quinone Reductase (Menaquinone-8) (NADPHQR3)
   H+ + Menaquinone 8 + NADPH -> Menaquinol 8 + NADP+  (cytosol)
   Genes: WP_011908613.1

14. NAD transhydrogenase (NADTRHD), EC 1.6.1.3
   NAD+ + NADPH -> NADH + NADP+  (cytosol)
   Genes: WP_011908603.1 and WP_011908604.1

15. QRr
   H+ + NADPH + Ubiquinone -> NADP+ + Ubiquinol  (cytosol)
   Genes: WP_080517440.1

16. NAD(P) transhydrogenase (THD2), EC 1.6.1.1
   NADH [cytosol] + NADP+ [cytosol] + 2 H+ [extracellular space] -> 2 H+ [cytosol] + NAD+ [cytosol] + NADPH [cytosol]
   Genes: WP_011908603.1 and WP_011908604.1

17. NAD(P) transhydrogenase (periplasm) (THD2pp), EC 1.6.1.1
   NADH [cytosol] + NADP+ [cytosol] + 2 H+ [periplasm] -> 2 H+ [cytosol] + NAD+ [cytosol] + NADPH [cytosol]
   Genes: WP_011908603.1 and WP_011908604.1

18. Thioredoxin reductase (NADPH) (TRDR), EC 1.8.1.9
   H+ + NADPH + Oxidized thioredoxin -> NADP+ + Reduced thioredoxin  (cytosol)
   Genes: WP_011907520.1 or WP_011909836.1 or WP_011909839.1 or WP_044247712.1 or (WP_011909839.1 and WP_044247712.1) or (WP_011909895.1 and WP_044247712.1)

19. CYO1a
   2 H+ [cytosol] + 2 Ferricytochrome c [cytosol] + Ubiquinol [cytosol] -> 2 H+ [extracellular space] + 2 Ferrocytochrome c C42H53FeN8O6S2 [cytosol] + Ubiquinone [cytosol]

20. CYO1b
   0.5 O2 + 2 Ferrocytochrome c C42H53FeN8O6S2 -> H2O + 2 Ferricytochrome c  (cytosol)
   Genes: WP_011907669.1 and WP_011907672.1 and WP_011907673.1 and WP_011907719.1

21. Hydrogenase (Demethylmenaquinone-8: 2 protons) (HYD3), EC 1.18.99.1
   2-Demethylmenaquinone 8 [cytosol] + 2 H+ [cytosol] + H2 [cytosol] -> 2-Demethylmenaquinol 8 [cytosol] + 2 H+ [extracellular space]
   Genes: WP_011910313.1 and WP_011910314.1 and WP_044249458.1

22. Trimethylamine N-oxide reductase (demethylmenaquinol 8) (TMAOR2e)
   2-Demethylmenaquinol 8 [cytosol] + H+ [extracellular space] + Trimethylamine N-oxide [extracellular space] -> 2-Demethylmenaquinone 8 [cytosol] + H2O [extracellular space] + Trimethylamine [extracellular space]

23. Hydrogenase (Demethylmenaquinone-8: 2 protons) (periplasm) (HYD3pp), EC 1.18.99.1
   2-Demethylmenaquinone 8 [cytosol] + 2 H+ [cytosol] + H2 [cytosol] -> 2-Demethylmenaquinol 8 [cytosol] + 2 H+ [periplasm]
   Genes: WP_011910313.1 and WP_011910314.1 and WP_044249458.1

24. NADH dehydrogenase (demethylmenaquinone-8 & 0 protons) (NADH9)
   2-Demethylmenaquinone 8 + H+ + NADH -> 2-Demethylmenaquinol 8 + NAD+  (cytosol)
   Genes: WP_011910283.1 or WP_011910568.1